reduced_model_WT_P2_Bio143 (LewisLabUCSD/iCHO3K): R GROUP SYNTHESIS
Organism: an organism or community that the file does not name
6 reactions.

- h2o + rtotalcoa c → H+ + CoA + rtotal c in the cytosol. R group coenzyme a ligase, no gene assigned.
- tetradecanoyl-coa (n-c14:0coa) [cytosol] → 0.125 CoA [mitochondrion] + 0.875 R group 1 Coenzyme A [cytosol]. R group artificial flux, no gene assigned.
- 0.125 CoA [mitochondrion] + 2 H+ [mitochondrion] + 2 NADPH [mitochondrion] + 2 FADH2 [mitochondrion] + stearidonyl coenzyme a [cytosol] → 2 NADP+ [mitochondrion] + 2 FAD [mitochondrion] + 1.125 r group 2 coenzyme a [cytosol]. R group artificial flux, no gene assigned.
- rtotalcoa c ⇌ palmitoyl-coa (n-c16:0coa) in the cytosol. R group to palmitate conversion, no gene assigned.
- rtotal2coa ⇌ palmitoyl-coa (n-c16:0coa) in the mitochondrion. R group to palmitate conversion, no gene assigned.
- rtotal3coa c ⇌ palmitoyl-coa (n-c16:0coa) in the mitochondrion. R group to palmitate conversion, no gene assigned.